Allomuricauda_algicola (AuReMe/HoloInteract): glycolysis V (Pyrococcus)
Organism: Flagellimonas algicola
6 reactions and 9 genes.

1. phosphopyruvate hydratase (2PGADEHYDRAT-RXN)
   2-phospho-D-glycerate <-> phosphoenolpyruvate + H2O  (cytosol)
   Genes: FGG15_RS08390

2. pyruvate kinase (PEPDEPHOS-RXN)
   H+ + phosphoenolpyruvate + ADP -> pyruvate + ATP  (cytosol)
   Genes: (FGG15_RS13720) or (FGG15_RS15260)

3. 2,3-bisphosphoglycerate-independent phosphoglycerate mutase (3PGAREARR-RXN)
   2-phospho-D-glycerate <-> 3-phospho-D-glycerate  (cytosol)
   Genes: FGG15_RS16580

4. class II fructose-bisphosphate aldolase (F16ALDOLASE-RXN)
   β-D-fructofuranose 1,6-bisphosphate <-> D-glyceraldehyde 3-phosphate + glycerone phosphate  (cytosol)
   Genes: (FGG15_RS16745) or (FGG15_RS18045) or (FGG15_RS07450)

5. triose-phosphate isomerase (TRIOSEPISOMERIZATION-RXN)
   D-glyceraldehyde 3-phosphate <-> glycerone phosphate  (cytosol)
   Genes: FGG15_RS07505

6. glucose-6-phosphate isomerase (PGLUCISOM-RXN)
   α-D-glucose 6-phosphate <-> β-D-fructofuranose 6-phosphate  (cytosol)
   Genes: FGG15_RS14140

Genes: FGG15_RS08390, FGG15_RS16580, FGG15_RS16745, FGG15_RS18045, FGG15_RS07450, FGG15_RS13720, FGG15_RS15260, FGG15_RS14140, FGG15_RS07505